Cardiolipin Biosynthesis CL(10:0/10:0/18:0/i-22:0) (SMP0175513, PW177205)

Organism: Homo sapiens
Category: Metabolic

Summary
Cardiolipin (CL) is an important component of the inner mitochondrial membrane where it constitutes about 20% of the total lipid composition. It is essential for the optimal function of numerous enzymes that are involved in mitochondrial energy metabolism (Wikipedia). Cardiolipin biosynthesis occurs mainly in the mitochondria, but there also exists an alternative synthesis route for CDP-diacylglycerol that takes place in the endoplasmic reticulum. This second route may supplement this pathway. All membrane-localized enzymes are coloured dark green in the image. First, dihydroxyacetone phosphate (or glycerone phosphate) from glycolysis is used by the cytosolic enzyme glycerol-3-phosphate dehydrogenase [NAD(+)] to synthesize sn-glycerol 3-phosphate. Second, the mitochondrial outer membrane enzyme glycerol-3-phosphate acyltransferase esterifies an acyl-group to the sn-1 position of sn-glycerol 3-phosphate to form 1-acyl-sn-glycerol 3-phosphate (lysophosphatidic acid or LPA). Third, the enzyme 1-acyl-sn-glycerol-3-phosphate acyltransferase converts LPA into phosphatidic acid (PA or 1,2-diacyl-sn-glycerol 3-phosphate) by esterifying an acyl-group to the sn-2 position of the glycerol backbone. PA is then transferred to the inner mitochondrial membrane to continue cardiolipin synthesis. Fourth, magnesium-dependent phosphatidate cytidylyltransferase catalyzes the conversion of PA into CDP-diacylglycerol. Fifth, CDP-diacylglycerol--glycerol-3-phosphate 3-phosphatidyltransferase synthesizes phosphatidylglycerophosphate (PGP). Sixth, phosphatidylglycerophosphatase and protein-tyrosine phosphatase dephosphorylates PGP to form phosphatidylglycerol (PG). Last, cardiolipin synthase catalyzes the synthesis of cardiolipin by transferring a phosphatidyl group from a second CDP-diacylglycerol to PG. It requires a divalent metal cation cofactor.

References
PMID 16678169, PMID 21173190, PMID 22409430, PMID 16460752, PMID 24549054, PMID 7772607, PMID 14702039, PMID 17974005